# Metabolic pathways - Telopea speciosissima (New South Wales waratah) (part 8 of 14)
KEGG pathway tss01100
Organism: Telopea speciosissima (New South Wales waratah) (Eukaryotes > Plants > Eudicots > Protea family)
The steps and any description are KEGG's general ones. This genome's genes are matched to them by orthology.

Further reactions:
trans-Tetradec-2-enoyl-CoA <=> Tetradecanoyl-CoA. Tetradecanoyl-CoA + NADP+ <=> trans-Tetradec-2-enoyl-CoA + NADPH + H+ (R03989, EC 1.3.1.38). Catalysed by mitochondrial enoyl-[acyl-carrier protein] reductase / trans-2-enoyl-CoA reductase: 122648422.
trans-Hexadec-2-enoyl-CoA <=> Palmitoyl-CoA. Palmitoyl-CoA + NADP+ <=> trans-Hexadec-2-enoyl-CoA + NADPH + H+ (R01278, EC 1.3.1.38). Catalysed by mitochondrial enoyl-[acyl-carrier protein] reductase / trans-2-enoyl-CoA reductase: 122648422.
Zymosterol <=> Fecosterol. S-Adenosyl-L-methionine + Zymosterol <=> S-Adenosyl-L-homocysteine + Fecosterol (R04427, EC 2.1.1.41). Catalysed by sterol 24-C-methyltransferase: 122642777, 122642790, 122642791.
Succinate semialdehyde <=> 4-Hydroxybutanoic acid. 4-Hydroxybutanoic acid + NADP+ <=> Succinate semialdehyde + H+ + NADPH (R09281, EC 1.1.1.-). Catalysed by glyoxylate/succinic semialdehyde reductase: 122656468, 122656565.
Vindoline + Catharanthine <=> 3',4'-Anhydrovinblastine (R05858). Catalysed by peroxidase PRX1: 122666751.
Citrate <=> Acetyl-CoA. ATP + Citrate + CoA <=> ADP + Orthophosphate + Acetyl-CoA + Oxaloacetate (R00352, EC 2.3.3.8). Catalysed by ATP citrate (pro-S)-lyase: 122656988, 122658724, 122658909, 122671269, 122671565.
2-Oxoglutarate <=> L-Glutamate. L-Glutamate + NADP+ + H2O <=> 2-Oxoglutarate + Ammonia + NADPH + H+ (R00248, EC 1.4.1.3, 1.4.1.4). Catalysed by glutamate dehydrogenase (NAD(P)+): 122641576, 122643110, 122663898, 122667082; glutamate dehydrogenase (NADP+): 122656134, 122667211.
Isopentenyl phosphate <=> Isopentenyl diphosphate. ATP + Isopentenyl phosphate <=> ADP + Isopentenyl diphosphate (R10093, EC 2.7.4.26). Catalysed by isopentenyl phosphate kinase: 122654270.
(S)-2,3-Epoxysqualene <=> beta-Amyrin (R06469, EC 5.4.99.39). Catalysed by beta-amyrin synthase: 122661972.
beta-Amyrin <=> Oleanolic acid. beta-Amyrin + 3 Oxygen + 3 [Reduced NADPH---hemoprotein reductase] <=> Oleanolic acid + 3 [Oxidized NADPH---hemoprotein reductase] + 4 H2O (R10924, EC 1.14.14.126). Catalysed by beta-amyrin 28-monooxygenase: 122643208, 122648217.
Delta1-Piperideine-2-carboxylate <=> L-Pipecolate. L-Pipecolate + NADP+ <=> Delta1-Piperideine-2-carboxylate + NADPH + H+ (R02203, EC 1.5.1.1). Catalysed by 1-piperideine-2-carboxylate/1-pyrroline-2-carboxylate reductase [NAD(P)H]: 122649096.
2-Oxoadipate <=> (R)-2-Hydroxyglutarate. 2-Oxoadipate + Oxygen <=> (R)-2-Hydroxyglutarate + CO2 (R13011, EC 1.13.11.93). Catalysed by 2-oxoadipate dioxygenase/decarboxylase: 122654403.
Dodecanoyl-[acyl-carrier protein] <=> Dodecanoic acid. Dodecanoyl-[acyl-carrier protein] + H2O <=> Acyl-carrier protein + Dodecanoic acid (R04014, EC 3.1.2.14, 3.1.2.21). Catalysed by fatty acyl-ACP thioesterase B: 122645079, 122645080, 122646643, 122652359, 122671710, 122671761.
(+)-Pinoresinol <=> Lariciresinol. Lariciresinol + NADP+ <=> (+)-Pinoresinol + NADPH + H+ (R10225, EC 1.23.1.1). Catalysed by pinoresinol/lariciresinol reductase: 122642691, 122664432, 122664715.
Lariciresinol <=> Secoisolariciresinol. Secoisolariciresinol + NADP+ <=> Lariciresinol + NADPH + H+ (R10226, EC 1.23.1.2). Catalysed by pinoresinol/lariciresinol reductase: 122642691, 122664432, 122664715.
Xylitol <=> D-Xylulose. Xylitol + NAD+ <=> D-Xylulose + NADH + H+ (R01896, EC 1.1.1.14). Catalysed by L-iditol 2-dehydrogenase: 122658572, 122658601, 122659135, 122666225.
D-Xylulose <=> D-Xylulose 5-phosphate. ATP + D-Xylulose <=> ADP + D-Xylulose 5-phosphate (R01639, EC 2.7.1.17). Catalysed by xylulokinase: 122642594.
(GlcNAc)3 (Man)5 (Asn)1 <=> (GlcNAc)3 (Man)3 (Asn)1. G00013 + 2 H2O <=> G00014 + 2 alpha-D-Mannose (R05984, EC 3.2.1.114). Catalysed by alpha-mannosidase II: 122654368, 122670711.
(GlcNAc)3 (Man)3 (Asn)1 <=> (GlcNAc)4 (Man)3 (Asn)1. UDP-N-acetyl-D-glucosamine + G00014 <=> UDP + G00015 (R05985, EC 2.4.1.143). Catalysed by alpha-1,6-mannosyl-glycoprotein beta-1,2-N-acetylglucosaminyltransferase: 122642916.
(GlcNAc)4 (Man)3 (Asn)1 <=> (GlcNAc)5 (Man)3 (Asn)1. UDP-N-acetyl-D-glucosamine + G00015 <=> UDP + G00019 (R05986, EC 2.4.1.144). Catalysed by beta-1,4-mannosyl-glycoprotein beta-1,4-N-acetylglucosaminyltransferase: 122653181, 122654559, 122662704, 122671921.
Heparan sulfate <=> (GlcA)2 (GlcN)1 (GlcNAc)1 (LIdoA)1 (S)4. Heparan sulfate + H2O <=> Heparan sulfate + G13034 (R07811, EC 3.2.1.166). Catalysed by heparanase: 122650329, 122654626, 122654870, 122671697.
(GlcA)2 (GlcNAc)2 (S)2 <=> (GlcA)2 (GlcNAc)1 (S)2. G13038 + H2O <=> G13039 + N-Acetyl-D-glucosamine (R07816, EC 3.2.1.50). Catalysed by alpha-N-acetylglucosaminidase: 122641958, 122642593.
5-Carboxy-2-pentenoyl-CoA <=> (3S)-3-Hydroxyadipyl-CoA. 5-Carboxy-2-pentenoyl-CoA + H2O <=> (3S)-3-Hydroxyadipyl-CoA (R06942, EC 4.2.1.17). Catalysed by enoyl-CoA hydratase: 122672775.
(3S)-3-Hydroxyadipyl-CoA <=> 3-Oxoadipyl-CoA. (3S)-3-Hydroxyadipyl-CoA + NAD+ <=> 3-Oxoadipyl-CoA + NADH + H+ (R06941, EC 1.1.1.157). Catalysed by 3-hydroxybutyryl-CoA dehydrogenase: 122641006.
3,4-Dihydroxy-L-phenylalanine <=> 4,5-seco-Dopa. 3,4-Dihydroxy-L-phenylalanine + Oxygen <=> 4,5-seco-Dopa (R08836, EC 1.13.11.-). Catalysed by 4,5-DOPA dioxygenase extradiol: 122668935.
(2S,3R)-3-Hydroxybutane-1,2,3-tricarboxylate <=> Succinate. (2S,3R)-3-Hydroxybutane-1,2,3-tricarboxylate <=> Pyruvate + Succinate (R00409, EC 4.1.3.30). Catalysed by isocitrate/methylisocitrate lyase: 122653993.
Oxaloacetate <=> Phosphoenolpyruvate. ATP + Oxaloacetate <=> ADP + Phosphoenolpyruvate + CO2 (R00341, EC 4.1.1.49). Catalysed by phosphoenolpyruvate carboxykinase (ATP): 122660159, 122662537, 122662539.
N-Acetyl-L-citrulline <=> L-Citrulline. N-Acetyl-L-citrulline + H2O <=> Acetate + L-Citrulline (R09107, EC 3.5.1.16). Catalysed by acetylornithine deacetylase: 122646749, 122666273.
Indoleglycerol phosphate <=> Indole. Indoleglycerol phosphate <=> Indole + D-Glyceraldehyde 3-phosphate (R02340, EC 4.2.1.20). Catalysed by tryptophan synthase alpha chain: 122641947; tryptophan synthase beta chain: 122640838, 122641816, 122643144; tryptophan synthase beta chain: 122671694.
Acetate <=> Acetyl-CoA. ATP + Acetate + CoA <=> AMP + Diphosphate + Acetyl-CoA (R00235, EC 6.2.1.1). Catalysed by acetyl-CoA synthetase: 122654802; acetate/butyrate---CoA ligase: 122669143.
5,10-Methylenetetrahydrofolate <=> 5-Methyltetrahydrofolate. 5-Methyltetrahydrofolate + NAD+ <=> 5,10-Methylenetetrahydrofolate + NADH + H+ (R07168, EC 1.5.1.54). Catalysed by methylenetetrahydrofolate reductase (NADH): 122646124, 122655555.
2-Oxo-3-hydroxy-4-phosphobutanoate <=> O-Phospho-4-hydroxy-L-threonine. O-Phospho-4-hydroxy-L-threonine + 2-Oxoglutarate <=> 2-Oxo-3-hydroxy-4-phosphobutanoate + L-Glutamate (R05085, EC 2.6.1.52). Catalysed by phosphoserine aminotransferase: 122641767.
Pyridoxine phosphate <=> Pyridoxal phosphate. Pyridoxine phosphate + Oxygen <=> Hydrogen peroxide + Pyridoxal phosphate (R00278, EC 1.4.3.5). Catalysed by pyridoxamine 5'-phosphate oxidase: 122640018.
D-Glyceraldehyde 3-phosphate <=> 3-Phospho-D-glycerate. D-Glyceraldehyde 3-phosphate + NADP+ + H2O <=> 3-Phospho-D-glycerate + NADPH + H+ (R01058, EC 1.2.1.9). Catalysed by glyceraldehyde-3-phosphate dehydrogenase (NADP+): 122645700, 122651970.
2-trans,6-trans-Farnesal <=> Farnesoic acid. 2-trans,6-trans-Farnesal + NAD+ + H2O <=> Farnesoic acid + NADH + H+ (R08146, EC 1.2.1.3). Catalysed by aldehyde dehydrogenase (NAD+): 122654835, 122657354, 122660094, 122661917, 122667949, 122667950, 122671445.
Carbamoyl phosphate <=> N-Carbamoyl-L-aspartate. Carbamoyl phosphate + L-Aspartate <=> Orthophosphate + N-Carbamoyl-L-aspartate (R01397, EC 2.1.3.2). Catalysed by aspartate carbamoyltransferase catalytic subunit: 122656198.
N-Carbamoyl-L-aspartate <=> (S)-Dihydroorotate. (S)-Dihydroorotate + H2O <=> N-Carbamoyl-L-aspartate (R01993, EC 3.5.2.3). Catalysed by dihydroorotase: 122640942.
(S)-Dihydroorotate <=> Orotate. (S)-Dihydroorotate + Quinone <=> Orotate + Hydroquinone (R01868, EC 1.3.5.2). Catalysed by dihydroorotate dehydrogenase: 122660226, 122668930.
Orotate + 5-Phospho-alpha-D-ribose 1-diphosphate <=> Orotidine 5'-phosphate. Orotidine 5'-phosphate + Diphosphate <=> Orotate + 5-Phospho-alpha-D-ribose 1-diphosphate (R01870, EC 2.4.2.10). Catalysed by uridine monophosphate synthetase: 122639042, 122652319.
Orotidine 5'-phosphate <=> UMP. Orotidine 5'-phosphate <=> UMP + CO2 (R00965, EC 4.1.1.23). Catalysed by uridine monophosphate synthetase: 122639042, 122652319.
Starch <=> Maltodextrin. Starch + n H2O <=> (n+1) Maltodextrin (R11261, EC 3.2.1.68). Catalysed by isoamylase: 122661368, 122665070, 122667744, 122668142.
L-Threonine <=> 2-Oxobutanoate. L-Threonine <=> 2-Oxobutanoate + Ammonia (R00996, EC 4.3.1.19). Catalysed by threonine dehydratase: 122650139.
L-Tyrosine <=> Tyramine. L-Tyrosine <=> Tyramine + CO2 (R00736, EC 4.1.1.28). Catalysed by aromatic-L-amino-acid/L-tryptophan decarboxylase: 122647191, 122651458, 122669313.
(2R)-3-Sulfolactate <=> 3-Sulfopyruvate. (2R)-3-Sulfolactate + NAD+ <=> 3-Sulfopyruvate + NADH + H+ (R07136, EC 1.1.1.37). Catalysed by malate dehydrogenase: 122642032, 122659290, 122663721; malate dehydrogenase: 122640805, 122651838, 122657580, 122662027, 122667545.
O-Phospho-L-homoserine <=> L-Threonine. O-Phospho-L-homoserine + H2O <=> L-Threonine + Orthophosphate (R01466, EC 4.2.3.1). Catalysed by threonine synthase: 122656282, 122666601.
8-Amino-7-(carboxyamino)nonanoate <=> Dethiobiotin. 8-Amino-7-(carboxyamino)nonanoate + ATP <=> Dethiobiotin + ADP + Orthophosphate (R12934, EC 6.3.3.3). Catalysed by bifunctional dethiobiotin synthetase / spermidine---8-amino-7-oxononanoate transaminase: 122658621.
Formononetin <=> 2'-Hydroxyformononetin. Formononetin + [Reduced NADPH---hemoprotein reductase] + Oxygen <=> 2'-Hydroxyformononetin + [Oxidized NADPH---hemoprotein reductase] + H2O (R06560, EC 1.14.14.89, 1.14.14.90). Catalysed by isoflavone/4'-methoxyisoflavone 2'-hydroxylase: 122657472.
N-Acetyl-alpha-D-galactosamine 1-phosphate <=> UDP-N-acetyl-D-galactosamine. UTP + N-Acetyl-alpha-D-galactosamine 1-phosphate <=> Diphosphate + UDP-N-acetyl-D-galactosamine (R10183, EC 2.7.7.83). Catalysed by UDP-N-acetylglucosamine/UDP-N-acetylgalactosamine diphosphorylase: 122652009.
Testosterone <=> Dihydrotestosterone. Dihydrotestosterone + NADP+ <=> Testosterone + NADPH + H+ (R02497, EC 1.3.1.22). Catalysed by 3-oxo-5-alpha-steroid 4-dehydrogenase 3 / polyprenol reductase: 122660512, 122662332.
1D-myo-Inositol 1,3,4,5-tetrakisphosphate <=> 1D-myo-Inositol 1,3,4-trisphosphate. 1D-myo-Inositol 1,3,4,5-tetrakisphosphate + H2O <=> 1D-myo-Inositol 1,3,4-trisphosphate + Orthophosphate (R03430, EC 3.1.3.56). Catalysed by type I inositol polyphosphate 5-phosphatase IP5P1/2: 122646474, 122665273.
1D-myo-Inositol 1,3,4-trisphosphate <=> D-myo-Inositol 3,4-bisphosphate. 1D-myo-Inositol 1,3,4-trisphosphate + H2O <=> D-myo-Inositol 3,4-bisphosphate + Orthophosphate (R03427, EC 3.1.3.57). Catalysed by 3'(2'), 5'-bisphosphate nucleotidase / inositol polyphosphate 1-phosphatase: 122669156.
1D-myo-Inositol 3-phosphate <=> myo-Inositol. 1D-myo-Inositol 3-phosphate + H2O <=> myo-Inositol + Orthophosphate (R01187, EC 3.1.3.25). Catalysed by myo-inositol-1(or 4)-monophosphatase: 122640870; inositol-phosphate phosphatase / L-galactose 1-phosphate phosphatase: 122639821, 122643662; inositol-phosphate phosphatase / L-galactose 1-phosphate phosphatase / histidinol-phosphatase: 122657434, 122661423.
L-Arginine <=> Agmatine. L-Arginine <=> Agmatine + CO2 (R00566, EC 4.1.1.19). Catalysed by arginine decarboxylase: 122648152, 122658232.
N4-Acetylaminobutanal <=> 4-Acetamidobutanoate. N4-Acetylaminobutanal + NAD+ + H2O <=> 4-Acetamidobutanoate + NADH + H+ (R05050, EC 1.2.1.3). Catalysed by aldehyde dehydrogenase (NAD+): 122654835, 122657354, 122660094, 122661917, 122667949, 122667950, 122671445; aldehyde dehydrogenase family 7 member A1: 122667229.
5-Hydroxy-L-tryptophan <=> Serotonin. 5-Hydroxy-L-tryptophan <=> Serotonin + CO2 (R02701, EC 4.1.1.28). Catalysed by aromatic-L-amino-acid/L-tryptophan decarboxylase: 122647191, 122651458, 122669313.
3,4-Dihydroxy-L-phenylalanine <=> Dopamine. 3,4-Dihydroxy-L-phenylalanine <=> Dopamine + CO2 (R02080, EC 4.1.1.28). Catalysed by aromatic-L-amino-acid/L-tryptophan decarboxylase: 122647191, 122651458, 122669313.
Adenylyl sulfate <=> 3'-Phosphoadenylyl sulfate. ATP + Adenylyl sulfate <=> ADP + 3'-Phosphoadenylyl sulfate (R00509, EC 2.7.1.25). Catalysed by adenylylsulfate kinase: 122641956, 122644169, 122647390, 122661565; 3'-phosphoadenosine 5'-phosphosulfate synthase: 122639010, 122642831, 122658453, 122662103.
2,5-Dioxopentanoate <=> 2-Oxoglutarate. 2,5-Dioxopentanoate + NADP+ + H2O <=> 2-Oxoglutarate + NADPH + H+ (R00264, EC 1.2.1.3). Catalysed by aldehyde dehydrogenase (NAD+): 122654835, 122657354, 122660094, 122661917, 122667949, 122667950, 122671445.
GMP <=> Guanosine. GMP + H2O <=> Guanosine + Orthophosphate (R01227, EC 3.1.3.5). Catalysed by 5'/3'-nucleotidase: 122642405, 122643488, 122656757, 122669066.
Canthaxanthin <=> Phoenicoxanthin. Canthaxanthin + 2 Reduced ferredoxin + H+ + Oxygen <=> Phoenicoxanthin + 2 Oxidized ferredoxin + H2O (R07568, EC 1.14.15.24). Catalysed by beta-carotene 3-hydroxylase: 122665121, 122667540.
Phoenicoxanthin <=> Astaxanthin. Phoenicoxanthin + 2 Reduced ferredoxin + H+ + Oxygen <=> Astaxanthin + 2 Oxidized ferredoxin + H2O (R07572, EC 1.14.15.24). Catalysed by beta-carotene 3-hydroxylase: 122665121, 122667540.
L-Arogenate <=> L-Tyrosine. L-Arogenate + NADP+ <=> L-Tyrosine + CO2 + NADPH + H+ (R00733, EC 1.3.1.78). Catalysed by arogenate dehydrogenase (NADP+), plant: 122638751, 122643325, 122649727, 122651020, 122652194, 122660366.
alpha-D-Glucose 6-phosphate <=> D-Glucose 1-phosphate. D-Glucose 1-phosphate <=> alpha-D-Glucose 6-phosphate (R00959, EC 5.4.2.2). Catalysed by phosphoglucomutase: 122646116, 122651500, 122668402.
Phosphatidyl-N-methylethanolamine <=> Phosphatidyl-N-dimethylethanolamine. S-Adenosyl-L-methionine + Phosphatidyl-N-methylethanolamine <=> S-Adenosyl-L-homocysteine + Phosphatidyl-N-dimethylethanolamine (R03424, EC 2.1.1.71). Catalysed by phosphatidyl-N-methylethanolamine N-methyltransferase: 122644561.
Phosphatidyl-N-dimethylethanolamine <=> Phosphatidylcholine. S-Adenosyl-L-methionine + Phosphatidyl-N-dimethylethanolamine <=> S-Adenosyl-L-homocysteine + Phosphatidylcholine (R01320, EC 2.1.1.71). Catalysed by phosphatidyl-N-methylethanolamine N-methyltransferase: 122644561.
L-Glutamate 5-semialdehyde <=> L-Glutamate. L-Glutamate 5-semialdehyde + NADP+ + H2O <=> L-Glutamate + NADPH + H+ (R13148, EC 1.2.1.88). Catalysed by 1-pyrroline-5-carboxylate dehydrogenase: 122654399.
N-Acetyl-D-glucosamine <=> N-Acetyl-D-glucosamine 6-phosphate. ATP + N-Acetyl-D-glucosamine <=> ADP + N-Acetyl-D-glucosamine 6-phosphate (R01201, EC 2.7.1.59). Catalysed by N-acetylglucosamine kinase: 122651360.
D-Mannose <=> D-Mannose 6-phosphate. ATP + D-Mannose <=> ADP + D-Mannose 6-phosphate (R01326, EC 2.7.1.1). Catalysed by hexokinase: 122643921, 122654226, 122660291, 122663436, 122667877, 122670478.
Lactosylceramide <=> Globotriaosylceramide. UDP-D-galactose + Lactosylceramide <=> UDP + Globotriaosylceramide (R05960, EC 2.4.1.228). Catalysed by lactosylceramide 4-alpha-galactosyltransferase: 122640624, 122670787.
UDP-glucuronate <=> UDP-D-galacturonate (R01385, EC 5.1.3.6). Catalysed by UDP-glucuronate 4-epimerase: 122646271, 122658586, 122660105, 122664439, 122665228, 122667898.
Hexadecanoic acid <=> Palmitoyl-CoA. ATP + Hexadecanoic acid + CoA <=> AMP + Palmitoyl-CoA + Diphosphate (R01280, EC 6.2.1.3). Catalysed by long-chain-fatty-acid---CoA ligase: 122639307, 122639818, 122641128, 122655818, 122658100, 122658913, 122662495, 122664905, 122668094, 122669445.
Ubiquinone + NADH + H+ => Ubiquinol + NAD+. Ubiquinone + NADH + H+ + 4 H+ <=> Ubiquinol + NAD+ + 4 H+ (R11945, EC 7.1.1.2). Catalysed by NADH-ubiquinone oxidoreductase chain 1: 122640180; NADH-ubiquinone oxidoreductase chain 2: 122647145, 122647659; NADH-ubiquinone oxidoreductase chain 3: 122647085, 122647150; NADH-ubiquinone oxidoreductase chain 4: 122647047, 122647730; NADH-ubiquinone oxidoreductase chain 5: 122647048, 122647141; NADH-ubiquinone oxidoreductase chain 6: 122647063, 122647064; NADH dehydrogenase (ubiquinone) Fe-S protein 1: 122653484; NADH dehydrogenase (ubiquinone) Fe-S protein 2: 122647056, 122647142; NADH dehydrogenase (ubiquinone) Fe-S protein 3: 122647072, 122647073; NADH dehydrogenase (ubiquinone) Fe-S protein 7: 122666566; NADH dehydrogenase (ubiquinone) Fe-S protein 8: 122662575; NADH dehydrogenase (ubiquinone) flavoprotein 1: 122670720, 122670991; NADH dehydrogenase (ubiquinone) flavoprotein 2: 122642538, 122662400; NAD(P)H-quinone oxidoreductase subunit 2: 122647051, 122647524, 122647539, 122647540, 122647937, 122648113; NAD(P)H-quinone oxidoreductase subunit 4: 122647522; NAD(P)H-quinone oxidoreductase subunit H: 122647936; NAD(P)H-quinone oxidoreductase subunit I: 122647979; NAD(P)H-quinone oxidoreductase subunit K: 122647542, 122647699, 122647883.
Ubiquinone + Succinate <=> Ubiquinol + Fumarate (R13223, EC 1.3.5.1). Catalysed by succinate dehydrogenase (ubiquinone) flavoprotein subunit: 122661442; succinate dehydrogenase (ubiquinone) iron-sulfur subunit: 122654780, 122670434.
D-Ribose 5-phosphate <=> 5-Phospho-alpha-D-ribose 1-diphosphate. ATP + D-Ribose 5-phosphate <=> AMP + 5-Phospho-alpha-D-ribose 1-diphosphate (R01049, EC 2.7.6.1). Catalysed by ribose-phosphate pyrophosphokinase: 122646508, 122664967.
(Glc)3 (GlcNAc)2 (Man)9 (PP-Dol)1 + Protein asparagine <=> Dolichyl diphosphate + (Glc)3 (GlcNAc)2 (Man)9 (Asn)1. Protein asparagine + G00008 <=> Dolichyl diphosphate + G00009 (R05976, EC 2.4.99.18). Catalysed by dolichyl-diphosphooligosaccharide---protein glycosyltransferase subunit 4: 122652674, 122659464, 122664254; dolichyl-diphosphooligosaccharide---protein glycosyltransferase: 122646609, 122656957, 122664672, 122668858; dolichyl-diphosphooligosaccharide---protein glycosyltransferase subunit 1 (ribophorin I): 122651760, 122661528; dolichyl-diphosphooligosaccharide---protein glycosyltransferase subunit 2 (ribophorin II): 122646505, 122670807; dolichyl-diphosphooligosaccharide---protein glycosyltransferase subunit DAD1/OST2: 122645584, 122663832, 122663902; dolichyl-diphosphooligosaccharide---protein glycosyltransferase subunit DDOST/WBP1: 122658684, 122661688.
ADP + Orthophosphate <=> ATP + H2O. ATP + H2O <=> ADP + Orthophosphate (R00086, EC 3.6.1.15, 3.6.1.5). Catalysed by apyrase: 122655790, 122660161; nucleoside-triphosphatase: 122660776; apyrase: 122642973, 122643901.
Plastoquinol + Oxidized plastocyanin => Plastoquinone + Reduced plastocyanin. Plastoquinol + 2 Oxidized plastocyanin + 2 H+ <=> Plastoquinone + 2 Reduced plastocyanin + 4 H+ (R03817, EC 7.1.1.6). Catalysed by cytochrome b6-f complex iron-sulfur subunit: 122647195.
Plastoquinone + H2O => Plastoquinol + Oxygen. 2 H2O + 2 Plastoquinone + 4 hn <=> Oxygen + 2 Plastoquinol (R09503, EC 1.10.3.9). Catalysed by photosystem II P680 reaction center D1 protein: 122647054, 122647689; photosystem II P680 reaction center D2 protein: 122647830.
Reduced plastocyanin + Oxidized ferredoxin => Oxidized plastocyanin + Reduced ferredoxin. Reduced plastocyanin + Oxidized ferredoxin + hn <=> Oxidized plastocyanin + Reduced ferredoxin (R09542, EC 1.97.1.12). Catalysed by photosystem I P700 chlorophyll a apoprotein A1: 122647681, 122647878; photosystem I P700 chlorophyll a apoprotein A2: 122647683, 122647879.
D-Ribose 5-phosphate + D-Glyceraldehyde 3-phosphate + L-Glutamine <=> Pyridoxal phosphate. D-Ribose 5-phosphate + D-Glyceraldehyde 3-phosphate + L-Glutamine <=> Pyridoxal phosphate + L-Glutamate + 3 H2O + Orthophosphate (R10089, EC 4.3.3.6). Catalysed by pyridoxal 5'-phosphate synthase pdxS subunit: 122656734, 122670418, 122671441; pyridoxal 5'-phosphate synthase pdxT subunit: 122657076.
L-Lysine <=> N6-(L-1,3-Dicarboxypropyl)-L-lysine. N6-(L-1,3-Dicarboxypropyl)-L-lysine + NADP+ + H2O <=> L-Lysine + 2-Oxoglutarate + NADPH + H+ (R00716, EC 1.5.1.8). Catalysed by alpha-aminoadipic semialdehyde synthase: 122669199.
N6-(L-1,3-Dicarboxypropyl)-L-lysine <=> L-2-Aminoadipate 6-semialdehyde. N6-(L-1,3-Dicarboxypropyl)-L-lysine + NAD+ + H2O <=> L-Glutamate + L-2-Aminoadipate 6-semialdehyde + NADH + H+ (R02313, EC 1.5.1.9). Catalysed by alpha-aminoadipic semialdehyde synthase: 122669199.
L-2-Aminoadipate 6-semialdehyde <=> L-2-Aminoadipate. L-2-Aminoadipate 6-semialdehyde + NAD+ + H2O <=> L-2-Aminoadipate + NADH + H+ (R03102, EC 1.2.1.31). Catalysed by aldehyde dehydrogenase family 7 member A1: 122667229.
L-2-Aminoadipate 6-semialdehyde <=> L-2-Aminoadipate. L-2-Aminoadipate 6-semialdehyde + NADP+ + H2O <=> L-2-Aminoadipate + NADPH + H+ (R03103, EC 1.2.1.31). Catalysed by aldehyde dehydrogenase family 7 member A1: 122667229.
2-Oxoadipate <=> Glutaryl-CoA. 2-Oxoadipate + CoA + NAD+ <=> Glutaryl-CoA + CO2 + NADH + H+ (R01933, EC 1.2.1.-). Catalysed by dihydrolipoyl dehydrogenase: 122654392, 122659909, 122667729, 122669049; 2-oxoglutarate dehydrogenase E2 component (dihydrolipoamide succinyltransferase): 122639651, 122646343.
Malonyl-[acyl-carrier protein] + Hexadecanoyl-[acp] <=> 3-Oxostearoyl-[acp]. Hexadecanoyl-[acp] + Malonyl-[acyl-carrier protein] <=> 3-Oxostearoyl-[acp] + Acyl-carrier protein + CO2 (R07762, EC 2.3.1.179). Catalysed by 3-oxoacyl-[acyl-carrier-protein] synthase II: 122642293, 122656212, 122658437, 122658438, 122661244, 122661245, 122664135, 122668018, 122668308.
3-Oxostearoyl-[acp] <=> (3R)-3-Hydroxyoctadecanoyl-[acyl-carrier protein]. 3-Oxostearoyl-[acp] + NADPH + H+ <=> (3R)-3-Hydroxyoctadecanoyl-[acyl-carrier protein] + NADP+ (R07763, EC 1.1.1.100). Catalysed by 3-oxoacyl-[acyl-carrier protein] reductase: 122639671, 122641572, 122641636, 122645927, 122651383.
(3R)-3-Hydroxyoctadecanoyl-[acyl-carrier protein] <=> (2E)-Octadecenoyl-[acp]. (3R)-3-Hydroxyoctadecanoyl-[acyl-carrier protein] <=> (2E)-Octadecenoyl-[acp] + H2O (R07764, EC 2.3.1.-, 4.2.1.-). Catalysed by 3-hydroxyacyl-[acyl-carrier-protein] dehydratase: 122648710.
(2E)-Octadecenoyl-[acp] <=> Octadecanoyl-[acyl-carrier protein]. (2E)-Octadecenoyl-[acp] + NADH + H+ <=> Octadecanoyl-[acyl-carrier protein] + NAD+ (R07765, EC 1.3.1.9). Catalysed by enoyl-[acyl-carrier protein] reductase I: 122642983, 122643124.
Octadecanoyl-[acyl-carrier protein] <=> Octadecanoic acid. Octadecanoyl-[acyl-carrier protein] + H2O <=> Acyl-carrier protein + Octadecanoic acid (R08163, EC 3.1.2.14). Catalysed by fatty acyl-ACP thioesterase A: 122655626, 122655627, 122670118, 122670119.
Octanoyl-[acp] <=> Octanoic acid. Octanoyl-[acp] + H2O <=> Acyl-carrier protein + Octanoic acid (R08157, EC 3.1.2.21). Catalysed by fatty acyl-ACP thioesterase B: 122645079, 122645080, 122646643, 122652359, 122671710, 122671761.
Decanoyl-[acp] <=> Decanoic acid. Decanoyl-[acp] + H2O <=> Acyl-carrier protein + Decanoic acid (R08158, EC 3.1.2.21). Catalysed by fatty acyl-ACP thioesterase B: 122645079, 122645080, 122646643, 122652359, 122671710, 122671761.
Tetradecanoyl-[acp] <=> Tetradecanoic acid. Tetradecanoyl-[acp] + H2O <=> Acyl-carrier protein + Tetradecanoic acid (R08159, EC 3.1.2.14). Catalysed by fatty acyl-ACP thioesterase B: 122645079, 122645080, 122646643, 122652359, 122671710, 122671761.
Hexadecanoyl-[acp] <=> Hexadecanoic acid. Hexadecanoyl-[acp] + H2O <=> Acyl-carrier protein + Hexadecanoic acid (R01706, EC 3.1.2.14). Catalysed by fatty acyl-ACP thioesterase B: 122645079, 122645080, 122646643, 122652359, 122671710, 122671761.
Hexadecanoic acid <=> Palmitoyl-CoA. Palmitoyl-CoA + H2O <=> CoA + Hexadecanoic acid (R01274, EC 3.1.2.2, 3.1.2.22). Catalysed by acyl-coenzyme A thioesterase 1/2/4: 122666177; palmitoyl-protein thioesterase: 122664304, 122667562.
Palmitoyl-CoA + Retinol <=> CoA + Retinyl palmitate (R02367, EC 2.3.1.76). Catalysed by diacylglycerol O-acyltransferase 1: 122653651, 122668981.
Retinol <=> Retinal. Retinol + NAD+ <=> Retinal + NADH + H+ (R02124, EC 1.1.1.1). Catalysed by alcohol dehydrogenase: 122663638, 122663639, 122665300, 122670160; S-(hydroxymethyl)glutathione dehydrogenase / alcohol dehydrogenase: 122641687, 122645863, 122653646, 122658298, 122658822, 122666853, 122667009, 122671590.
Links beta-Carotene and Zeaxanthin. beta-Carotene + 4 Reduced ferredoxin + 2 H+ + 2 Oxygen <=> Zeaxanthin + 4 Oxidized ferredoxin + 2 H2O (R09747, EC 1.14.15.24). Catalysed by beta-carotene 3-hydroxylase: 122665121, 122667540.
Links Retinol and Retinyl ester. Acyl-CoA + Retinol <=> CoA + Retinyl ester (R02366, EC 2.3.1.76). Catalysed by diacylglycerol O-acyltransferase 1: 122653651, 122668981.
11-cis-Retinol <=> 11-cis-Retinyl palmitate. Palmitoyl-CoA + 11-cis-Retinol <=> CoA + 11-cis-Retinyl palmitate (R08381, EC 2.3.1.76). Catalysed by diacylglycerol O-acyltransferase 1: 122653651, 122668981.
Retinol <=> Retinal. Retinol + NADP+ <=> Retinal + NADPH + H+ (R08379, EC 1.1.1.300, 1.1.1.-). Catalysed by dehydrogenase/reductase SDR family member 4: 122642021.
Hexadecanoic acid <=> 16-Hydroxypalmitate. Hexadecanoic acid + [Reduced NADPH---hemoprotein reductase] + Oxygen <=> 16-Hydroxypalmitate + [Oxidized NADPH---hemoprotein reductase] + H2O (R09451, EC 1.14.14.80, 1.14.-.-). Catalysed by fatty acid omega-hydroxylase: 122646645, 122648408, 122655408, 122664722; long-chain fatty acid omega-monooxygenase: 122656937.
CoA <=> Acyl-carrier protein. CoA + Apo-[acyl-carrier protein] <=> Adenosine 3',5'-bisphosphate + Acyl-carrier protein (R01625, EC 2.7.8.-). Catalysed by 4'-phosphopantetheinyl transferase: 122641575, 122669059.
Pantetheine 4'-phosphate <=> Dephospho-CoA. Dephospho-CoA + H2O <=> Pantetheine 4'-phosphate + AMP (R03036, EC 3.6.1.9). Catalysed by ectonucleotide pyrophosphatase/phosphodiesterase family member 1/3: 122656638, 122669769.
Hexadecanoyl-[acp] <=> Hexadecenoyl-[acyl-carrier protein]. Hexadecanoyl-[acp] + 2 Reduced ferredoxin + Oxygen + 2 H+ <=> Hexadecenoyl-[acyl-carrier protein] + 2 Oxidized ferredoxin + 2 H2O (R08161, EC 1.14.19.2). Catalysed by acyl-[acyl-carrier protein] desaturase: 122639179, 122639279, 122639280, 122644631, 122644632, 122644633, 122645511, 122645512, 122648852, 122648853, 122654599, 122665581, 122666267, 122667271.
Hexadecenoyl-[acyl-carrier protein] <=> (9Z)-Hexadecenoic acid. Hexadecenoyl-[acyl-carrier protein] + H2O <=> Acyl-carrier protein + (9Z)-Hexadecenoic acid (R08162, EC 3.1.2.14). Catalysed by fatty acyl-ACP thioesterase A: 122655626, 122655627, 122670118, 122670119.
Acetyl-CoA <=> Malonyl-CoA. Malonyl-CoA <=> Acetyl-CoA + CO2 (R00233, EC 4.1.1.9). Catalysed by malonyl-CoA decarboxylase: 122640973.
Malonyl-CoA <=> Very-long-chain 3-oxoacyl-CoA. Very-long-chain acyl-CoA + Malonyl-CoA <=> Very-long-chain 3-oxoacyl-CoA + CO2 + CoA (R10825, EC 2.3.1.199). Catalysed by 3-ketoacyl-CoA synthase: 122645455, 122645459, 122646485, 122646769, 122649612, 122649791, 122650053, 122650296, 122651917, 122652142, 122659807, 122661832, 122663938, 122664626, 122664673, 122667792, 122668159, 122672788.
Acetoacetyl-CoA <=> (S)-3-Hydroxybutanoyl-CoA. (S)-3-Hydroxybutanoyl-CoA + NADP+ <=> Acetoacetyl-CoA + NADPH + H+ (R01976, EC 1.1.1.157). Catalysed by 3-hydroxybutyryl-CoA dehydrogenase: 122641006.
beta-Sitosterol <=> Stigmasterol. beta-Sitosterol + NADPH + H+ + Oxygen <=> Stigmasterol + NADP+ + 2 H2O (R07489, EC 1.14.19.41). Catalysed by sterol 22-desaturase: 122639679, 122650136.
Episterol <=> 5,7,24(28)-Ergostatrienol. Episterol + 2 Ferrocytochrome b5 + Oxygen + 2 H+ <=> 5,7,24(28)-Ergostatrienol + 2 Ferricytochrome b5 + 2 H2O (R07505). Catalysed by Delta7-sterol 5-desaturase: 122645385, 122649487.
24-Methylenecholesterol <=> 24-epi-Campesterol. 24-Methylenecholesterol + NADPH + H+ <=> 24-epi-Campesterol + NADP+ (R11096, EC 1.3.1.-). Catalysed by Delta24-sterol reductase: 122664415.
24-epi-Campesterol <=> Brassicasterol. 24-epi-Campesterol + NADPH + H+ + Oxygen <=> Brassicasterol + NADP+ + 2 H2O (R11097, EC 1.14.19.41). Catalysed by sterol 22-desaturase: 122639679, 122650136.
